Pathway: Teichoic acid biosynthesis - Bartonella henselae BM1374165
KEGG pathway bhs00552
Organism: Bartonella henselae BM1374165 (Prokaryotes > Bacteria > Alphaproteobacteria > Bartonella)
The steps and any description are KEGG's general ones. This genome's genes are matched to them by orthology.
Class: Metabolism > Glycan biosynthesis and metabolism

Reactions:
di-trans,poly-cis-Undecaprenyl diphosphate => di-trans,poly-cis-Undecaprenyl phosphate. di-trans,poly-cis-Undecaprenyl diphosphate + H2O <=> di-trans,poly-cis-Undecaprenyl phosphate + Orthophosphate (R05627, EC 3.6.1.27). Catalysed by undecaprenyl-diphosphatase: BM1374165_00514.
